A KEGG organism pathway
Organism: Pukyongia salina (Prokaryotes > Bacteria > Bacteroidota > Pukyongia)
Projected from a reference pathway through KEGG orthologs, so not all of it need apply to this organism.
Only part of this genome's gene assignments is listed here.

Reactions
- Adenylyl sulfate => 3'-Phosphoadenylyl sulfate. ATP + Adenylyl sulfate <=> ADP + 3'-Phosphoadenylyl sulfate (R00509, EC 2.7.1.25). Catalysed by adenylylsulfate kinase: cysC (C5O00_11710).

Name of this pathway: Sulfur cycle - Pukyongia salina
KEGG pathway aue01320
Class: Pathway map

Sulfur is one of the six most common chemical elements CHNOPS that constitute living organisms. This map shows a biogeochemical cycle of sulfur compounds and how different microorganisms are responsible for chemical transformations under different environments including atmospheric, hydrospheric and lithospheric environments. Details of chemical reactions and responsible enzymes are shown in map00920 for Sulfur metabolism. Here chemical transformations are represented by KEGG modules, including sulfur reduction from elemental sulfur to hydrogen sulfide by sulfur-reducing bacteria and archaea, sulfide oxidation from hydrogen sulfide to elemental sulfur by sulfur-oxidizing phototrophs, sulfur oxidataion from thiosulfate to sulfate by sulfur-oxidizing chemotrophs, dissimilatory sulfate reduction by sulfate-reducing bacteria and archaea, and assimilatory sulfate reduction by both prokaryotes and eukaryotes excluding animals.
